KBase model GCF_000006925.2: genome-scale metabolic model of Shigella flexneri 2a str. 301

The model has 1462 reactions, 1238 metabolites and 982 genes. Metabolites by compartment: cytosol 1084, extracellular space 154.
The model file names no subsystems; reactions are grouped by the subsystem or pathway that their identifiers have in BiGG, VMH, KEGG or MetaCyc, so a group may be only a fragment of its pathway.

Subsystems (reactions, genes):
- Reactions with no subsystem: 217, 171
- Exchange and demand reactions: 157, 0
- Glycerophospholipid metabolism: 111, 20
- Transport: 85, 76
- Purine metabolism: 69, 50
- Transport, Inner Membrane: 69, 114
- Pyrimidine metabolism: 59, 39
- Fatty acid biosynthesis: 29, 10
- Arginine and proline metabolism: 23, 21
- Porphyrin and chlorophyll metabolism: 23, 18
- Oxidative Phosphorylation: 22, 53
- Glycolysis / Gluconeogenesis: 21, 32
- Glycine, serine and threonine metabolism: 20, 25
- Phenylalanine, tyrosine and tryptophan biosynthesis: 19, 18
- Ubiquinone and other terpenoid-quinone biosynthesis: 18, 18
- Lipopolysaccharide biosynthesis: 18, 15
- Fatty acid elongation: 17, 5
- Pentose phosphate pathway: 17, 18
- Pentose and glucuronate interconversions: 16, 15
- Cysteine and methionine metabolism: 15, 13
- Nicotinate and nicotinamide metabolism: 15, 15
- Amino sugar and nucleotide sugar metabolism: 14, 13
- Alanine, aspartate and glutamate metabolism: 14, 19
- Folate biosynthesis: 13, 10
- Terpenoid backbone biosynthesis: 13, 9
- Inorganic Ion Transport and Metabolism: 13, 15
- Pyruvate metabolism: 13, 20
- Fructose and mannose metabolism: 12, 13
- Starch and sucrose metabolism: 12, 10
- Vitamin B6 metabolism: 12, 12
- Citrate cycle (TCA cycle): 11, 12
- Pantothenate and CoA biosynthesis: 11, 9
- Glyoxylate and dicarboxylate metabolism: 11, 19
- Lipopolysaccharide Biosynthesis / Recycling: 10, 6
- Histidine metabolism: 10, 8
- Galactose metabolism: 10, 8
- Phenylalanine metabolism: 9, 11
- Riboflavin metabolism: 9, 6
- Alternate Carbon Metabolism: 9, 5
- Valine, leucine and isoleucine biosynthesis: 9, 7
- Lysine biosynthesis: 9, 6
- Transport, extracellular: 9, 7
- Valine, leucine and isoleucine degradation: 8, 6
- Glutathione metabolism: 7, 12
- Peptidoglycan biosynthesis: 7, 4
- Thiamine metabolism: 7, 6
- Tyrosine metabolism: 7, 6
- One carbon pool by folate: 7, 5
- Propanoate metabolism: 7, 11
- Cofactor and Prosthetic Group Biosynthesis: 6, 6
- Streptomycin biosynthesis: 6, 8
- Nitrogen metabolism: 6, 5
- Sulfur metabolism: 5, 5
- Lysine degradation: 4, 3
- Ascorbate and aldarate metabolism: 4, 3
- Fatty Acid Degradation: 4, 5
- Biotin metabolism: 4, 4
- Methane metabolism: 3, 6
- Glycerolipid metabolism: 3, 6
- Taurine and hypotaurine metabolism: 3, 4
- Transport, Vacuolar: 3, 2
- Transport, Outer Membrane Porin: 3, 6
- beta-Alanine metabolism: 3, 4
- superpathway of chorismate metabolism: 3, 2
- D-Glutamine and D-glutamate metabolism: 3, 4
- Biosynthesis of siderophore group nonribosomal peptides: 2, 2
- Cysteine Metabolism: 2, 3
- glycerol-3-phosphate to cytochrome bo oxidase electron transfer: 2, 3
- Lipid A-core biosynthesis (E. coli K-12): 2, 2
- Inositol phosphate metabolism: 2, 1
- Carbon fixation in photosynthetic organisms: 2, 4
- Aminobenzoate degradation: 2, 2
- Citric Acid Cycle: 2, 8
- Tryptophan metabolism: 2, 2
- adenosylcobalamin biosynthesis II (aerobic): 2, 1
- D-Alanine metabolism: 2, 2
- aerobic respiration I (cytochrome c): 2, 9
- L-carnitine degradation I: 2, 2
- long-chain fatty acid activation: 2, 1
- Valine, leucine, and isoleucine metabolism: 2, 2
- S-adenosyl-L-methionine cycle I: 1, 1
- superpathway of (Kdo)2-lipid A biosynthesis: 1, 1
- (aminomethyl)phosphonate degradation: 1, 1
- Purine and Pyrimidine Biosynthesis: 1, 1
- Cyanoamino acid metabolism: 1, 1
- Butirosin and neomycin biosynthesis: 1, 1
- Teichoic acid biosynthesis: 1, 1
- superpathway of phospholipid biosynthesis I (bacteria): 1, 3
- Peptidoglycan Metabolism: 1, 1
- Transport, periplasmatic: 1, 1
- Lipoic acid metabolism: 1, 1
- superoxide radicals degradation: 1, 3
- glucose and glucose-1-phosphate degradation: 1, 1
- Polyketide sugar unit biosynthesis: 1, 1
- Oxidoreduction of electron transfer metabolites: 1, 13
- rubber biosynthesis: 1, 1
- Alanine and Aspartate Metabolism: 1, 1
- glycerol degradation V: 1, 3
- heterolactic fermentation: 1, 1
- ATP biosynthesis: 1, 6
- Carbohydrates and related molecules: 1, 1
- Butanoate metabolism: 1, 1
- superpathway of methylglyoxal degradation: 1, 2
- ophiobolin F biosynthesis: 1, 1
- enterobacterial common antigen biosynthesis: 1, 1
- Quinone Biosynthesis: 1, 1
- Selenocompound metabolism: 1, 1
- pyruvate to cytochrome bo oxidase electron transfer: 1, 1
- Methionine and cysteine metabolism: 1, 1
- Carbon fixation pathways in prokaryotes: 1, 8
- superpathway of cytosolic glycolysis (plants), pyruvate dehydrogenase and TCA cycle: 1, 2
- Channel-type facilitator: 1, 2
- Styrene degradation: 1, 1
- Nucleotide Metabolism: 1, 1
- arsenic detoxification (mammals): 1, 1
- superpathway of histidine, purine, and pyrimidine biosynthesis: 1, 1
- Respiration: 1, 1
- sedoheptulose bisphosphate bypass: 1, 1
- Alternate Carbon: 1, 1
- superpathway of purine nucleotides de novo biosynthesis II: 1, 1
- pentose phosphate pathway (oxidative branch) I: 1, 1
- Fatty acid activation: 1, 1
- Fatty acid synthesis: 1, 0
- L-lysine biosynthesis I: 1, 0
- Lipids: 1, 0
- L-leucine degradation I: 1, 0

Biomass reaction GramNegativeBiomass auto biomass: 35.5403 H2O + 40.1102 ATP + 0.00309647 NAD + 0.00309647 NADP + 0.00309647 CoA + 0.00309647 FAD + 0.00309647 Pyridoxal phosphate + 0.00309647 S-Adenosyl-L-methionine + 0.219088 L-Glutamate + 0.00309647 Heme + 0.00309647 Mn2+ + 0.50987 Glycine + 0.00309647 Zn2+ + 0.427934 L-Alanine + 0.135407 GTP + 0.285438 L-Lysine + 0.200831 L-Aspartate + 0.00309647 GSH + 0.00309647 Sulfate + 0.246697 L-Arginine + 0.0841036 CTP + 0.219088 L-Glutamine + 0.179456 L-Serine + 0.00309647 TPP + 0.00309647 Cu2+ + 0.127801 L-Methionine + 0.0908319 UTP + 0.00309647 Ca2+ + 0.0472019 L-Tryptophan + 0.154519 L-Phenylalanine + 0.120677 L-Tyrosine + 0.0761465 L-Cysteine + 0.00309647 Tetrahydrofolate + 0.00309647 Cl- + 0.375389 L-Leucine + 0.0157963 dATP + 0.00309647 Putrescine + 0.0792636 L-Histidine + 0.184355 L-Proline + 0.200831 L-Asparagine + 0.00309647 Co2+ + 0.352233 L-Valine + 0.211073 L-Threonine + 0.00309647 Calomide + 0.00309647 10-Formyltetrahydrofolate + 0.00309647 K+ + 0.00309647 Riboflavin + 0.0162448 dGTP + 0.00309647 Mg + 0.00309647 Spermidine + 0.241799 L-Isoleucine + 0.00309647 5-Methyltetrahydrofolate + 0.0162448 dCTP + 0.0157963 TTP + 0.00309647 Siroheme + 0.0250106 Bactoprenyl diphosphate + 0.00309647 Fe2+ + 0.00309647 fe3 + 0.00309647 ACP + 0.00309647 2-Demethylmenaquinone 8 + 0.0250106 core oligosaccharide lipid A + 0.00309647 Menaquinone 8 + 0.010648 phosphatidylethanolamine dioctadecanoyl + 0.010648 Phosphatidylglycerol dioctadecanoyl + 0.00309647 Ubiquinone-8 + 0.0250106 Peptidoglycan polymer (n subunits) + 0.010648 Diisoheptadecanoylphosphatidylethanolamine + 0.010648 Dianteisoheptadecanoylphosphatidylethanolamine + 0.010648 Diisoheptadecanoylphosphatidylglycerol + 0.010648 Dianteisoheptadecanoylphosphatidylglycerol + 0.010648 Stearoylcardiolipin (B. subtilis) + 0.010648 Isoheptadecanoylcardiolipin (B. subtilis) + 0.010648 Anteisoheptadecanoylcardiolipin (B. subtilis) + Protein biosynthesis + DNA replication + RNA transcription => 40 ADP + 39.9969 Phosphate + 0.4846 PPi + 40 H+ + 0.00309647 Dimethylbenzimidazole + 0.00309647 Cobinamide + Biomass + 0.00309647 apo-ACP + 0.0250106 Peptidoglycan polymer (n-1 subunits)